One subsystem of EMBL GEMs Paludibacter jiangxiensis NM7, a genome-scale metabolic model of Paludibacter jiangxiensis NM7: 9 reactions and 6 genes.
The model file names no subsystems; reactions are grouped by the subsystem or pathway that their identifiers have in BiGG, VMH, KEGG or MetaCyc, so a group may be only a fragment of its pathway.

- L-Alanine + H2O + NAD+ -> H+ + NADH + Ammonium + Pyruvate in the cytosol. L-alanine dehydrogenase (EC 1.4.1.1), encoded by WP_068703285.1.
- L-Aspartate 4-semialdehyde + H+ + NADPH + Putrescine -> H2O + NADP+ + Carboxyspermidine in the cytosol. Carboxyspermidine dehydrogenase (EC 1.5.1.43), encoded by WP_068704496.1.
- H+ + Carboxyspermidine -> CO2 + Spermidine in the cytosol. Carboxynorspermidine decarboxylase (EC 4.1.1.96), encoded by WP_068704500.1.
- LL-2,6-Diaminoheptanedioate + 2-Oxoglutarate -> L-Glutamate + H+ + H2O + 2,3,4,5-Tetrahydrodipicolinate in the cytosol. LL-diaminopimelate aminotransferase (EC 2.6.1.83), encoded by WP_068701191.1.
- N2-Acetyl-L-ornithine + L-Glutamate <-> N-Acetyl-L-glutamate + Ornithine in the cytosol. Ornithine transacetylase (EC 2.3.1.35), no gene assigned.
- ATP + CoA + 4-Hydroxyphenylacetate -> AMP + Diphosphate + 4 Hydroxyphenylacetyl CoA C29H42N7O18P3S in the cytosol. Phenylacetate-CoA ligase (hydroxyphenylacetate) (EC 6.2.1.-), encoded by WP_068701577.1.
- ATP + CoA + Indole 3 acetate -> AMP + Diphosphate + S-2-(indol-3-yl)acetyl-CoA in the cytosol. Phenylacetate-CoA ligase (indoleacetate), encoded by WP_068701577.1.
- L-Glutamate 5-semialdehyde + H2O + NAD+ -> L-Glutamate + 2 H+ + NADH in the cytosol. PUTA3 (EC 1.2.1.88), encoded by WP_068702970.1.
- L-Homoserine + O-Phospho-L-serine -> O-Phospho-L-homoserine + L-Serine in the cytosol. Phosphoserine:homoserine phosphotransferase, no gene assigned.

Subsystem: Amino Acid Metabolism